Cardiolipin Biosynthesis CL(a-13:0/i-16:0/i-19:0/i-18:0)[rac] (SMP0568035)

Organism: Bos taurus
Category: Metabolite Pathway / Metabolic
Propagated by homology from SMP0440135

Description:
Cardiolipin (CL) is an important component of the inner mitochondrial membrane where it constitutes about 20% of the total lipid composition. It is essential for the optimal function of numerous enzymes that are involved in mitochondrial energy metabolism (Wikipedia). Cardiolipin biosynthesis occurs mainly in the mitochondria, but there also exists an alternative synthesis route for CDP-diacylglycerol that takes place in the endoplasmic reticulum. This second route may supplement this pathway. All membrane-localized enzymes are coloured dark green in the image. First, dihydroxyacetone phosphate (or glycerone phosphate) from glycolysis is used by the cytosolic enzyme glycerol-3-phosphate dehydrogenase [NAD(+)] to synthesize sn-glycerol 3-phosphate. Second, the mitochondrial outer membrane enzyme glycerol-3-phosphate acyltransferase esterifies an acyl-group to the sn-1 position of sn-glycerol 3-phosphate to form 1-acyl-sn-glycerol 3-phosphate (lysophosphatidic acid or LPA). Third, the enzyme 1-acyl-sn-glycerol-3-phosphate acyltransferase converts LPA into phosphatidic acid (PA or 1,2-diacyl-sn-glycerol 3-phosphate) by esterifying an acyl-group to the sn-2 position of the glycerol backbone. PA is then transferred to the inner mitochondrial membrane to continue cardiolipin synthesis. Fourth, magnesium-dependent phosphatidate cytidylyltransferase catalyzes the conversion of PA into CDP-diacylglycerol. Fifth, CDP-diacylglycerol--glycerol-3-phosphate 3-phosphatidyltransferase synthesizes phosphatidylglycerophosphate (PGP). Sixth, phosphatidylglycerophosphatase and protein-tyrosine phosphatase dephosphorylates PGP to form phosphatidylglycerol (PG). Last, cardiolipin synthase catalyzes the synthesis of cardiolipin by transferring a phosphatidyl group from a second CDP-diacylglycerol to PG. It requires a divalent metal cation cofactor.

Proteins:
Glycerol-3-phosphate dehydrogenase [NAD(+)], cytoplasmic (GPD1, Q5EA88); Glycerol-3-phosphate dehydrogenase [NAD(+)], cytoplasmic (GPD1, Q2HJE6); Phosphatidate cytidylyltransferase 2 (CDS2, A0JNC1); CDP-diacylglycerol--glycerol-3-phosphate 3-phosphatidyltransferase, mitochondrial (PGS1, Q2KJ28); Glycerol-3-phosphate acyltransferase; 1-Acyl-sn-glycerol-3-phosphate acyltransferase epsilon; Phosphatidylglycerophosphatase and protein-tyrosine phosphatase 1; Cardiolipin synthase

Genes in the diagram:
GPAM, AGPAT4, PTPMT1, CRLS1

Metabolites:
Anteisotridecanoyl-CoA; CDP-DG(a-13:0/i-16:0); CDP-DG(i-19:0/i-18:0); Coenzyme A; Cytidine monophosphate; Cytidine triphosphate; Dihydroxyacetone phosphate; Glycerol 3-phosphate; Hydrogen Ion; Isohexadecanoyl-CoA; LysoPA(a-13:0/0:0); NAD; NADH; PA(a-13:0/i-16:0); PG(16:0/16:0); PGP(a-13:0/i-16:0); Phosphate; Pyrophosphate; Water

Reactions among these elements:
1. Dihydroxyacetone phosphate + NADH => Glycerol 3-phosphate + NAD; catalysed by Glycerol-3-phosphate dehydrogenase [NAD(+)], cytoplasmic (GPD1)
2. Anteisotridecanoyl-CoA + Glycerol 3-phosphate => Coenzyme A + LysoPA(a-13:0/0:0); catalysed by Glycerol-3-phosphate acyltransferase
3. LysoPA(a-13:0/0:0) + Isohexadecanoyl-CoA => PA(a-13:0/i-16:0) + Coenzyme A; catalysed by 1-Acyl-sn-glycerol-3-phosphate acyltransferase epsilon
4. Cytidine triphosphate + PA(a-13:0/i-16:0) => Pyrophosphate + CDP-DG(a-13:0/i-16:0); catalysed by Phosphatidate cytidylyltransferase 2
5. CDP-DG(a-13:0/i-16:0) + Glycerol 3-phosphate => PGP(a-13:0/i-16:0) + Cytidine monophosphate; catalysed by CDP-diacylglycerol--glycerol-3-phosphate 3-phosphatidyltransferase, mitochondrial

References:
PMID 16305752, PMID 16276094, PMID 19393038